arsenic detoxification (mammals) in an organism or community that the file does not name
Subsystem of filtered-Reactions.tbl (DriesClose/Validation-PaRMMoSaHN), a genome-scale metabolic model of an organism or community that the file does not name. It holds 11 reactions and 2 genes.

- Phosphate + Adenosine <=> Adenine + Ribose 1-phosphate in the cytosol. Adenosine:phosphate alpha-D-ribosyltransferase (EC 2.4.2.1), encoded by NOEMGP_01400. KEGG R01561; MetaNetX MNXR103343.
- Phosphate + Deoxyadenosine <=> Adenine + deoxyribose-1-phosphate in the cytosol. Deoxyadenosine:orthophosphate ribosyltransferase (EC 2.4.2.1), encoded by NOEMGP_01400. KEGG R02557; MetaNetX MNXR103344.
- Phosphate + Deoxyguanosine <=> Guanine + deoxyribose-1-phosphate in the cytosol. Deoxyguanosine:orthophosphate ribosyltransferase (EC 2.4.2.2, 2.4.2.4), encoded by NOEMGP_01400 or NOEMGP_05580. KEGG R01969; MetaNetX MNXR103346.
- Phosphate + Guanosine <=> Ribose 1-phosphate + Guanine in the cytosol. guanosine:phosphate alpha-D-ribosyltransferase (EC 2.4.2.1), encoded by NOEMGP_01400. KEGG R02147; MetaNetX MNXR103345.
- Phosphate + Inosine <=> Ribose 1-phosphate + HYXN in the cytosol. inosine:phosphate alpha-D-ribosyltransferase (EC 2.4.2.1), encoded by NOEMGP_01400. KEGG R01863; MetaNetX MNXR103347.
- Phosphate + Deoxyinosine <=> HYXN + deoxyribose-1-phosphate in the cytosol. Deoxyinosine:orthophosphate ribosyltransferase (EC 2.4.2.2, 2.4.2.4), encoded by NOEMGP_01400 or NOEMGP_05580. KEGG R02748; MetaNetX MNXR103348.
- Phosphate + Deoxyuridine <=> Uracil + deoxyribose-1-phosphate in the cytosol. deoxyuridine:orthophosphate 2-deoxy-D-ribosyltransferase (EC 2.4.2.2, 2.4.2.4), encoded by NOEMGP_01400 or NOEMGP_05580. KEGG R02484; MetaNetX MNXR97818.
- Phosphate + Nebularine <=> Ribose 1-phosphate + Purine in the cytosol. purine-nucleoside:phosphate ribosyltransferase (EC 2.4.2.1), encoded by NOEMGP_01400. KEGG R08368; MetaNetX MNXR103350.
- Phosphate + N-Ribosylnicotinamide => H+ + Ribose 1-phosphate + Nicotinamide in the cytosol. N-Ribosylnicotinamide:orthophosphate ribosyltransferase (EC 2.4.2.1), encoded by NOEMGP_01400. KEGG R02294; MetaNetX MNXR103048.
- Phosphate + Nicotinate D-ribonucleoside => H+ + Ribose 1-phosphate + Niacin in the cytosol. Nicotinate D-ribonucleoside:orthophosphate ribosyltransferase (EC 2.4.2.1), encoded by NOEMGP_01400. KEGG R02295; MetaNetX MNXR102011.
- Phosphate + Xanthosine => Ribose 1-phosphate + XAN in the cytosol. Xanthosine:orthophosphate ribosyltransferase (EC 2.4.2.1), encoded by NOEMGP_01400. KEGG R02297; MetaNetX MNXR103349.